EMBL GEMs Kurthia senegalensis type strain JC8E: Tyrosine, Tryptophan, and Phenylalanine Metabolism
Organism: Kurthia senegalensis type strain JC8E
21 reactions and 20 genes.
The model file names no subsystems; reactions are grouped by the subsystem or pathway that their identifiers have in BiGG, VMH, KEGG or MetaCyc, so a group may be only a fragment of its pathway.

1. 3-deoxy-D-arabino-heptulosonate 7-phosphate synthetase (DDPA), EC 2.5.1.54
   D-Erythrose 4-phosphate + H2O + Phosphoenolpyruvate => 2-Dehydro-3-deoxy-D-arabino-heptonate 7-phosphate + Phosphate  (cytosol)
   Genes: WP_010303817.1

2. 3-dehydroquinate synthase (DHQS), EC 4.2.3.4
   2-Dehydro-3-deoxy-D-arabino-heptonate 7-phosphate => 3-Dehydroquinate + Phosphate  (cytosol)
   Genes: WP_010301086.1

3. 3-dehydroquinate dehydratase, irreversible (DHQTi), EC 4.2.1.10
   3-Dehydroquinate => 3-Dehydroshikimate + H2O  (cytosol)
   Genes: WP_010303175.1

4. Shikimate dehydrogenase (SHK3Dr), EC 1.1.1.282
   3-Dehydroshikimate + H+ + NADPH <=> NADP+ + Shikimate  (cytosol)
   Genes: WP_026022521.1

5. Shikimate kinase (SHKK), EC 2.7.1.71
   ATP + Shikimate => ADP + H+ + Shikimate 5-phosphate  (cytosol)
   Genes: WP_010303213.1

6. 3-phosphoshikimate 1-carboxyvinyltransferase (PSCVT), EC 2.5.1.19
   Phosphoenolpyruvate + Shikimate 5-phosphate <=> 5-O-(1-Carboxyvinyl)-3-phosphoshikimate + Phosphate  (cytosol)
   Genes: WP_010301076.1

7. Chorismate synthase (CHORS), EC 4.2.3.5
   5-O-(1-Carboxyvinyl)-3-phosphoshikimate => Chorismate + Phosphate  (cytosol)
   Genes: WP_010301090.1

8. Anthranilate synthase (ANS), EC 4.1.3.27
   Chorismate + L-Glutamine => Anthranilate + L-Glutamate + H+ + Pyruvate  (cytosol)
   Genes: WP_010300374.1 or WP_010300376.1

9. Anthranilate phosphoribosyltransferase (ANPRT), EC 2.4.2.18
   Anthranilate + 5-Phospho-alpha-D-ribose 1-diphosphate => Diphosphate + N-(5-Phospho-D-ribosyl)anthranilate  (cytosol)
   Genes: WP_010300374.1

10. Phosphoribosylanthranilate isomerase (irreversible) (PRAIi), EC 5.3.1.24
   N-(5-Phospho-D-ribosyl)anthranilate => 1-(2-Carboxyphenylamino)-1-deoxy-D-ribulose 5-phosphate  (cytosol)
   Genes: WP_010300379.1

11. Indole-3-glycerol-phosphate synthase (IGPS), EC 4.1.1.48
   1-(2-Carboxyphenylamino)-1-deoxy-D-ribulose 5-phosphate + H+ => C'-(3-Indolyl)-glycerol 3-phosphate + CO2 + H2O  (cytosol)
   Genes: WP_010300376.1

12. Tryptophan synthase (indoleglycerol phosphate) (TRPS1), EC 4.2.1.20
   C'-(3-Indolyl)-glycerol 3-phosphate + L-Serine => Glyceraldehyde 3-phosphate + H2O + L-Tryptophan  (cytosol)
   Genes: WP_010300380.1 and WP_010300383.1

13. Tryptophan synthase (indoleglycerol phosphate) (TRPS3), EC 4.2.1.20
   C'-(3-Indolyl)-glycerol 3-phosphate => Glyceraldehyde 3-phosphate + Indole  (cytosol)
   Genes: WP_010300383.1

14. Tryptophan synthase (indole) (TRPS2), EC 4.2.1.20
   Indole + L-Serine => H2O + L-Tryptophan  (cytosol)
   Genes: WP_010300380.1

15. Phenylalanine transaminase (PHETA1), EC 2.6.1.9
   2-Oxoglutarate + L-Phenylalanine <=> L-Glutamate + Phenylpyruvate  (cytosol)
   Genes: WP_010300662.1 or WP_010301081.1 or WP_010306880.1 or WP_026022469.1

16. Tyrosine transaminase (TYRTA), EC 2.6.1.1, 2.6.1.5, 2.6.1.57
   2-Oxoglutarate + L-Tyrosine <=> 3-(4-Hydroxyphenyl)pyruvate + L-Glutamate  (cytosol)
   Genes: WP_010300662.1 or WP_010301081.1 or WP_010306880.1 or WP_026022469.1

17. Indolepyruvate ferredoxin oxidoreductase (phenylpyvurate) (IOR2b)
   CoA + Phenylpyruvate + Ferredoxin (oxidized form 4:2) <=> CO2 + H+ + Phenylacetyl-CoA + Ferredoxin (reduced form 4:2)  (cytosol)

18. Chorismate mutase (CHORM), EC 5.4.99.5
   Chorismate => Prephenate  (cytosol)
   Genes: WP_010301084.1 or WP_010303563.1 or WP_010303817.1

19. Prephenate dehydrogenase (PPND), EC 1.3.1.12
   NAD+ + Prephenate => 3-(4-Hydroxyphenyl)pyruvate + CO2 + NADH  (cytosol)
   Genes: WP_010301079.1

20. Prephenate dehydratase (PPNDH), EC 4.2.1.91
   H+ + Prephenate => CO2 + H2O + Phenylpyruvate  (cytosol)
   Genes: WP_010303562.1

21. Indole 3 pyruvate decarboxylase (INDPYRD), EC 4.1.1.74
   H+ + Indolepyruvate <=> CO2 + Indole 3 acetaldehyde  (cytosol)